One subsystem of AGORA2 Escherichia coli 179550, a genome-scale metabolic model of Escherichia coli 179550, version 2.01: 4 reactions and 9 genes.

1. geranyl-diphosphate diphosphate-lyase [(3R)-linalool-forming]
   Geranyl diphosphate + H2O ⇌ (3R)-Linalool + Diphosphate  (cytosol)
   Genes: EC179550_RS07730 or WP_000424181.1

2. geranial:NAD+ oxidoreductase
   H2O + NAD+ + trans-Citral ⇌ Geranic acid + 2 H+ + NADH  (cytosol)
   Genes: EC179550_RS20830 or WP_001289162.1 or WP_000799956.1

3. 3-hydroxy-5-methylhex-4-enoyl-CoA:NAD+ oxidoreductase
   3-Hydroxy-5-methylhex-4-enoyl-CoA + NAD+ ⇌ 5-Methyl-3-oxo-4-hexenoyl-CoA + H+ + NADH  (cytosol)
   Genes: EC179550_RS23150 or EC179550_RS14755

4. 3-hydroxy-3-(4-methylpent-3-en-1-yl)glutaryl-CoA acetate-lyase
   3-Hydroxy-3-(4-methylpent-3-en-1-yl)glutaryl-CoA ⇌ 7-Methyl-3-oxo-6-octenoyl-CoA + Acetate  (cytosol)
   Genes: WP_000224721.1 or EC179550_RS19950

Subsystem: Geraniol degradation